One subsystem of 1262895.0 (lanl/friendlyNets), a genome-scale metabolic model of Eubacterium sp. CAG:86: 37 reactions and 27 genes.
The model file names no subsystems; reactions are grouped by the subsystem or pathway that their identifiers have in BiGG, VMH, KEGG or MetaCyc, so a group may be only a fragment of its pathway.

1. ATP:CMP phosphotransferase, EC 2.7.4.14, 2.7.4.25
   ATP + CMP + H+ <=> ADP + CDP  (cytosol)
   Genes: CCX82336.1 or CCX83873.1 or CCX84010.1

2. ATP:CDP phosphotransferase, EC 2.7.4.6
   ATP + CDP => ADP + CTP  (cytosol)

3. 2'-Deoxyuridine 5'-triphosphate:oxydized-thioredoxin 2'-oxidoreductase, EC 1.17.4.2
   trdrd + CTP => trdox + H2O + dCTP  (cytosol)
   Genes: CCX82820.1

4. dCTP:cytidine 5'-phosphotransferase, EC 2.7.1.48
   dCTP + Cytidine <=> CMP + H+ + dCDP  (cytosol)
   Genes: CCX82941.1

5. ATP:dCMP phosphotransferase, EC 2.7.4.14, 2.7.4.25
   dCMP + ATP + H+ <=> dCDP + ADP  (cytosol)
   Genes: CCX82336.1 or CCX83873.1 or CCX84010.1

6. dCTP:uridine 5'-phosphotransferase, EC 2.7.1.48
   Uridine + dCTP <=> H+ + UMP + dCDP  (cytosol)
   Genes: CCX82941.1

7. dATP:uridine 5'-phosphotransferase, EC 2.7.1.48
   dATP + Uridine <=> dADP + H+ + UMP  (cytosol)
   Genes: CCX82941.1

8. dGTP:uridine 5'-phosphotransferase, EC 2.7.1.48
   dGTP + Uridine <=> H+ + UMP + dGDP  (cytosol)
   Genes: CCX82941.1

9. ATP:UMP phosphotransferase, EC 2.7.4.14, 2.7.4.22, 2.7.4.4
   ATP + H+ + UMP <=> ADP + UDP  (cytosol)
   Genes: CCX83422.1

10. dUTP:uridine 5'-phosphotransferase, EC 2.7.1.48
   Uridine + dUTP <=> H+ + UMP + dUDP  (cytosol)
   Genes: CCX82941.1

11. dUTP:cytidine 5'-phosphotransferase, EC 2.7.1.48
   dUTP + Cytidine <=> dUDP + CMP + H+  (cytosol)
   Genes: CCX82941.1

12. dGTP:cytidine 5'-phosphotransferase, EC 2.7.1.48
   dGTP + Cytidine <=> CMP + H+ + dGDP  (cytosol)
   Genes: CCX82941.1

13. dATP:cytidine 5'-phosphotransferase, EC 2.7.1.48
   dATP + Cytidine <=> CMP + H+ + dADP  (cytosol)
   Genes: CCX82941.1

14. NADPH:oxidized-thioredoxin oxidoreductase, EC 1.6.4.5, 1.8.1.9
   NADPH + H+ + trdox <=> NADP + trdrd  (cytosol)
   Genes: CCX84516.1 or CCX83301.1

15. 2'-Deoxyuridine 5'-triphosphate:oxydized-thioredoxin 2'-oxidoreductase, EC 1.17.4.2
   UTP + trdrd => H2O + dUTP + trdox  (cytosol)
   Genes: CCX82820.1

16. dUTP nucleotidohydrolase, EC 3.6.1.19, 3.6.1.23
   H2O + dUTP => PPi + 2 H+ + dUMP  (cytosol)
   Genes: CCX83685.1

17. dCMP aminohydrolase, EC 3.5.4.12
   H2O + H+ + dCMP => dUMP + NH3  (cytosol)
   Genes: CCX82636.1

18. (S)-Dihydroorotate amidohydrolase, EC 3.5.2.3
   S-Dihydroorotate + H2O <=> N-Carbamoyl-L-aspartate + H+  (cytosol)
   Genes: CCX82734.1

19. thymidine:phosphate deoxy-alpha-D-ribosyltransferase, EC 2.4.2.2, 2.4.2.4
   Thymidine + Phosphate <=> Thymine + deoxyribose-1-phosphate  (cytosol)
   Genes: CCX82856.1

20. deoxyuridine:orthophosphate 2-deoxy-D-ribosyltransferase, EC 2.4.2.1, 2.4.2.23, 2.4.2.3
   Phosphate + Deoxyuridine <=> Uracil + deoxyribose-1-phosphate  (cytosol)
   Genes: CCX84191.1 or CCX82856.1

21. UMP:diphosphate phospho-alpha-D-ribosyltransferase, EC 2.4.2.9
   Uracil + PRPP => PPi + H+ + UMP  (cytosol)
   Genes: CCX84647.1

22. Uridine:phosphate alpha-D-ribosyltransferase, EC 2.4.2.2, 2.4.2.3
   Phosphate + Uridine <=> Uracil + Ribose 1-phosphate  (cytosol)
   Genes: CCX82856.1

23. Cytidine:orthophosphate alpha-D-ribosyltransferase, EC 2.4.2.2
   Phosphate + Cytidine <=> Cytosine + Ribose 1-phosphate  (cytosol)
   Genes: CCX82856.1

24. dTTP:cytidine 5'-phosphotransferase, EC 2.7.1.48
   TTP + Cytidine => CMP + H+ + dTDP  (cytosol)
   Genes: CCX82941.1

25. P1,P4-bis(5'-uridyl)-tetraphosphate uridylohydrolase, EC 3.6.1.17
   UppppU + H2O => UTP + H+ + UMP  (cytosol)
   Genes: CCX84267.1 or CCX83468.1

26. UTP:uridine 5'-phosphotransferase, EC 2.7.1.48
   UTP + Uridine => UDP + H+ + UMP  (cytosol)
   Genes: CCX82941.1

27. UTP:L-glutamine amido-ligase (ADP-forming), EC 6.3.4.2
   H2O + ATP + L-Glutamine + UTP => ADP + Phosphate + L-Glutamate + CTP + 2 H+  (cytosol)
   Genes: CCX83615.1

28. UTP:ammonia ligase(ADP-forming), EC 6.3.4.2
   ATP + NH3 + UTP => ADP + Phosphate + CTP + 2 H+  (cytosol)
   Genes: CCX83615.1

29. hydrogen-carbonate:L-glutamine amido-ligase (ADP-forming, carbamate-phosphorylating), EC 6.3.5.5
   H2O + 2 ATP + L-Glutamine + H2CO3 => 2 ADP + Phosphate + L-Glutamate + 2 H+ + Carbamoylphosphate  (cytosol)
   Genes: CCX84782.1 and CCX84780.1

30. Carbamoyl-phosphate:L-aspartate carbamoyltransferase, EC 2.1.3.2
   L-Aspartate + Carbamoylphosphate => Phosphate + H+ + N-Carbamoyl-L-aspartate  (cytosol)
   Genes: CCX82301.1 or CCX84067.1 or CCX84068.1

31. (S)-dihydroorotate:NAD+ oxidoreductase, EC 1.3.1.14, 1.3.3.2
   NAD + S-Dihydroorotate <=> NADH + H+ + Orotate  (cytosol)
   Genes: CCX82745.1 or CCX82747.1

32. Orotidine-5'-phosphate:diphosphate phospho-alpha-D-ribosyl-transferase, EC 2.4.2.10
   Orotate + PRPP => PPi + H+ + Orotidylic acid  (cytosol)
   Genes: CCX82748.1

33. orotidine-5'-phosphate carboxy-lyase (UMP-forming), EC 4.1.1.23
   Orotidylic acid + H+ => UMP + CO2  (cytosol)
   Genes: CCX82735.1

34. Deoxycytidine aminohydrolase, EC 3.5.4.14, 3.5.4.5
   Deoxycytidine + H2O + H+ => Deoxyuridine + NH3  (cytosol)
   Genes: CCX84173.1

35. Cytidine aminohydrolase, EC 3.5.4.5
   H2O + H+ + Cytidine => NH3 + Uridine  (cytosol)
   Genes: CCX84173.1

36. dTTP:uridine 5'-phosphotransferase, EC 2.7.1.48
   Uridine + TTP => H+ + UMP + dTDP  (cytosol)
   Genes: CCX82941.1

37. ATP:UDP phosphotransferase, EC 2.7.4.6
   ATP + UDP => ADP + UTP  (cytosol)

Genes: CCX82336.1, CCX83873.1, CCX84010.1, CCX82941.1, CCX82820.1, CCX82735.1, CCX82636.1, CCX82748.1, CCX82734.1, CCX82856.1, CCX84647.1, CCX83615.1, CCX82301.1, CCX84067.1, CCX84068.1, CCX84267.1, CCX83468.1, CCX84782.1, CCX84780.1, CCX82745.1, CCX82747.1, CCX84173.1, CCX83422.1, CCX84191.1, CCX83685.1, CCX84516.1, CCX83301.1

Subsystem: Pyrimidine metabolism